A KEGG organism pathway
Organism: Eutypa lata (Eukaryotes > Fungi > Ascomycetes > Sordariomycetes)
The steps and any description are KEGG's general ones. This genome's genes are matched to them by orthology.
Only part of this genome's gene assignments is listed here. (part 1 of 10)

[Reaction sequence 1]
(1) Acetyl-[acyl-carrier protein] + Malonyl-[acyl-carrier protein] <=> Acetoacetyl-[acp]. Acetyl-[acyl-carrier protein] + Malonyl-[acyl-carrier protein] <=> Acetoacetyl-[acp] + CO2 + Acyl-carrier protein (R04355, EC 2.3.1.179, 2.3.1.86). Catalysed by fatty acid synthase subunit alpha, fungi type: UCREL1_2866, UCREL1_3665; 3-oxoacyl-[acyl-carrier-protein] synthase II: UCREL1_4542.
(2) Acetoacetyl-[acp] <=> (3R)-3-Hydroxybutanoyl-[acyl-carrier protein]. (3R)-3-Hydroxybutanoyl-[acyl-carrier protein] + NADP+ <=> Acetoacetyl-[acp] + NADPH + H+ (R04533, EC 1.1.1.100, 2.3.1.86). Catalysed by 3-oxoacyl-[acyl-carrier protein] reductase: UCREL1_11155, UCREL1_9302, UCREL1_9775; fatty acid synthase subunit alpha, fungi type: UCREL1_2866, UCREL1_3665.
(3) (3R)-3-Hydroxybutanoyl-[acyl-carrier protein] <=> But-2-enoyl-[acyl-carrier protein]. (3R)-3-Hydroxybutanoyl-[acyl-carrier protein] <=> But-2-enoyl-[acyl-carrier protein] + H2O (R04428, EC 2.3.1.86). Catalysed by fatty acid synthase subunit beta, fungi type: UCREL1_2864, UCREL1_3666.
(4) But-2-enoyl-[acyl-carrier protein] <=> Butyryl-[acp]. Butyryl-[acp] + NADP+ <=> But-2-enoyl-[acyl-carrier protein] + NADPH + H+ (R04430, EC 2.3.1.86, 1.3.1.-). Catalysed by fatty acid synthase subunit beta, fungi type: UCREL1_2864, UCREL1_3666; mitochondrial enoyl-[acyl-carrier protein] reductase / trans-2-enoyl-CoA reductase: UCREL1_7638.
(5) Butyryl-[acp] + Malonyl-[acyl-carrier protein] <=> 3-Oxohexanoyl-[acp]. Butyryl-[acp] + Malonyl-[acyl-carrier protein] <=> 3-Oxohexanoyl-[acp] + CO2 + Acyl-carrier protein (R04952, EC 2.3.1.179, 2.3.1.86). Catalysed by fatty acid synthase subunit alpha, fungi type: UCREL1_2866, UCREL1_3665; 3-oxoacyl-[acyl-carrier-protein] synthase II: UCREL1_4542.
(6) 3-Oxohexanoyl-[acp] <=> (3R)-3-Hydroxyhexanoyl-[acyl-carrier protein]. (3R)-3-Hydroxyhexanoyl-[acyl-carrier protein] + NADP+ <=> 3-Oxohexanoyl-[acp] + NADPH + H+ (R04953, EC 1.1.1.100, 2.3.1.86). Catalysed by 3-oxoacyl-[acyl-carrier protein] reductase: UCREL1_11155, UCREL1_9302, UCREL1_9775; fatty acid synthase subunit alpha, fungi type: UCREL1_2866, UCREL1_3665.
(7) (3R)-3-Hydroxyhexanoyl-[acyl-carrier protein] <=> trans-Hex-2-enoyl-[acp]. (3R)-3-Hydroxyhexanoyl-[acyl-carrier protein] <=> trans-Hex-2-enoyl-[acp] + H2O (R04954, EC 2.3.1.86). Catalysed by fatty acid synthase subunit beta, fungi type: UCREL1_2864, UCREL1_3666.
(8) trans-Hex-2-enoyl-[acp] <=> Hexanoyl-[acp]. Hexanoyl-[acp] + NADP+ <=> trans-Hex-2-enoyl-[acp] + NADPH + H+ (R04956, EC 2.3.1.86, 1.3.1.-). Catalysed by fatty acid synthase subunit beta, fungi type: UCREL1_2864, UCREL1_3666; mitochondrial enoyl-[acyl-carrier protein] reductase / trans-2-enoyl-CoA reductase: UCREL1_7638.
(9) Hexanoyl-[acp] + Malonyl-[acyl-carrier protein] <=> 3-Oxooctanoyl-[acp]. Hexanoyl-[acp] + Malonyl-[acyl-carrier protein] <=> 3-Oxooctanoyl-[acp] + CO2 + Acyl-carrier protein (R04957, EC 2.3.1.179, 2.3.1.86). Catalysed by fatty acid synthase subunit alpha, fungi type: UCREL1_2866, UCREL1_3665; 3-oxoacyl-[acyl-carrier-protein] synthase II: UCREL1_4542.
(10) 3-Oxooctanoyl-[acp] <=> (3R)-3-Hydroxyoctanoyl-[acyl-carrier protein]. (3R)-3-Hydroxyoctanoyl-[acyl-carrier protein] + NADP+ <=> 3-Oxooctanoyl-[acp] + NADPH + H+ (R04536, EC 1.1.1.100, 2.3.1.86). Catalysed by 3-oxoacyl-[acyl-carrier protein] reductase: UCREL1_11155, UCREL1_9302, UCREL1_9775; fatty acid synthase subunit alpha, fungi type: UCREL1_2866, UCREL1_3665.
(11) (3R)-3-Hydroxyoctanoyl-[acyl-carrier protein] <=> trans-Oct-2-enoyl-[acp]. (3R)-3-Hydroxyoctanoyl-[acyl-carrier protein] <=> trans-Oct-2-enoyl-[acp] + H2O (R04537, EC 2.3.1.86). Catalysed by fatty acid synthase subunit beta, fungi type: UCREL1_2864, UCREL1_3666.
(12) trans-Oct-2-enoyl-[acp] <=> Octanoyl-[acp]. Octanoyl-[acp] + NADP+ <=> trans-Oct-2-enoyl-[acp] + NADPH + H+ (R04959, EC 2.3.1.86, 1.3.1.-). Catalysed by fatty acid synthase subunit beta, fungi type: UCREL1_2864, UCREL1_3666; mitochondrial enoyl-[acyl-carrier protein] reductase / trans-2-enoyl-CoA reductase: UCREL1_7638.
(13) Octanoyl-[acp] + Malonyl-[acyl-carrier protein] <=> 3-Oxodecanoyl-[acp]. Octanoyl-[acp] + Malonyl-[acyl-carrier protein] <=> 3-Oxodecanoyl-[acp] + CO2 + Acyl-carrier protein (R04960, EC 2.3.1.179, 2.3.1.86). Catalysed by fatty acid synthase subunit alpha, fungi type: UCREL1_2866, UCREL1_3665; 3-oxoacyl-[acyl-carrier-protein] synthase II: UCREL1_4542.
(14) 3-Oxodecanoyl-[acp] <=> (3R)-3-Hydroxydecanoyl-[acyl-carrier protein]. (3R)-3-Hydroxydecanoyl-[acyl-carrier protein] + NADP+ <=> 3-Oxodecanoyl-[acp] + NADPH (R04534, EC 1.1.1.100, 2.3.1.86). Catalysed by 3-oxoacyl-[acyl-carrier protein] reductase: UCREL1_11155, UCREL1_9302, UCREL1_9775; fatty acid synthase subunit alpha, fungi type: UCREL1_2866, UCREL1_3665.
(15) (3R)-3-Hydroxydecanoyl-[acyl-carrier protein] <=> trans-Dec-2-enoyl-[acp]. (3R)-3-Hydroxydecanoyl-[acyl-carrier protein] <=> trans-Dec-2-enoyl-[acp] + H2O (R04535, EC 2.3.1.86). Catalysed by fatty acid synthase subunit beta, fungi type: UCREL1_2864, UCREL1_3666.
(16) trans-Dec-2-enoyl-[acp] <=> Decanoyl-[acp]. Decanoyl-[acp] + NADP+ <=> trans-Dec-2-enoyl-[acp] + NADPH + H+ (R04962, EC 2.3.1.86, 1.3.1.-). Catalysed by fatty acid synthase subunit beta, fungi type: UCREL1_2864, UCREL1_3666; mitochondrial enoyl-[acyl-carrier protein] reductase / trans-2-enoyl-CoA reductase: UCREL1_7638.
(17) Decanoyl-[acp] + Malonyl-[acyl-carrier protein] <=> 3-Oxododecanoyl-[acp]. Decanoyl-[acp] + Malonyl-[acyl-carrier protein] <=> 3-Oxododecanoyl-[acp] + CO2 + Acyl-carrier protein (R04963, EC 2.3.1.179, 2.3.1.86). Catalysed by fatty acid synthase subunit alpha, fungi type: UCREL1_2866, UCREL1_3665; 3-oxoacyl-[acyl-carrier-protein] synthase II: UCREL1_4542.
(18) 3-Oxododecanoyl-[acp] <=> (3R)-3-Hydroxydodecanoyl-[acyl-carrier protein]. (3R)-3-Hydroxydodecanoyl-[acyl-carrier protein] + NADP+ <=> 3-Oxododecanoyl-[acp] + NADPH + H+ (R04964, EC 1.1.1.100, 2.3.1.86). Catalysed by 3-oxoacyl-[acyl-carrier protein] reductase: UCREL1_11155, UCREL1_9302, UCREL1_9775; fatty acid synthase subunit alpha, fungi type: UCREL1_2866, UCREL1_3665.
(19) (3R)-3-Hydroxydodecanoyl-[acyl-carrier protein] <=> trans-Dodec-2-enoyl-[acp]. (3R)-3-Hydroxydodecanoyl-[acyl-carrier protein] <=> trans-Dodec-2-enoyl-[acp] + H2O (R04965, EC 2.3.1.86). Catalysed by fatty acid synthase subunit beta, fungi type: UCREL1_2864, UCREL1_3666.
(20) trans-Dodec-2-enoyl-[acp] <=> Dodecanoyl-[acyl-carrier protein]. Dodecanoyl-[acyl-carrier protein] + NADP+ <=> trans-Dodec-2-enoyl-[acp] + NADPH + H+ (R04725, EC 2.3.1.86, 1.3.1.-). Catalysed by fatty acid synthase subunit beta, fungi type: UCREL1_2864, UCREL1_3666; mitochondrial enoyl-[acyl-carrier protein] reductase / trans-2-enoyl-CoA reductase: UCREL1_7638.
(21) Dodecanoyl-[acyl-carrier protein] + Malonyl-[acyl-carrier protein] <=> 3-Oxotetradecanoyl-[acp]. Dodecanoyl-[acyl-carrier protein] + Malonyl-[acyl-carrier protein] <=> 3-Oxotetradecanoyl-[acp] + CO2 + Acyl-carrier protein (R04726, EC 2.3.1.179, 2.3.1.86). Catalysed by fatty acid synthase subunit alpha, fungi type: UCREL1_2866, UCREL1_3665; 3-oxoacyl-[acyl-carrier-protein] synthase II: UCREL1_4542.
(22) 3-Oxotetradecanoyl-[acp] <=> (3R)-3-Hydroxytetradecanoyl-[acyl-carrier protein]. (3R)-3-Hydroxytetradecanoyl-[acyl-carrier protein] + NADP+ <=> 3-Oxotetradecanoyl-[acp] + NADPH + H+ (R04566, EC 1.1.1.100, 2.3.1.86). Catalysed by 3-oxoacyl-[acyl-carrier protein] reductase: UCREL1_11155, UCREL1_9302, UCREL1_9775; fatty acid synthase subunit alpha, fungi type: UCREL1_2866, UCREL1_3665.
(23) (3R)-3-Hydroxytetradecanoyl-[acyl-carrier protein] <=> trans-Tetradec-2-enoyl-[acp]. (3R)-3-Hydroxytetradecanoyl-[acyl-carrier protein] <=> trans-Tetradec-2-enoyl-[acp] + H2O (R04568, EC 2.3.1.86). Catalysed by fatty acid synthase subunit beta, fungi type: UCREL1_2864, UCREL1_3666.
(24) trans-Tetradec-2-enoyl-[acp] <=> Tetradecanoyl-[acp]. Tetradecanoyl-[acp] + NADP+ <=> trans-Tetradec-2-enoyl-[acp] + NADPH + H+ (R04967, EC 2.3.1.86, 1.3.1.-). Catalysed by fatty acid synthase subunit beta, fungi type: UCREL1_2864, UCREL1_3666; mitochondrial enoyl-[acyl-carrier protein] reductase / trans-2-enoyl-CoA reductase: UCREL1_7638.
(25) Tetradecanoyl-[acp] + Malonyl-[acyl-carrier protein] <=> 3-Oxohexadecanoyl-[acp]. Tetradecanoyl-[acp] + Malonyl-[acyl-carrier protein] <=> 3-Oxohexadecanoyl-[acp] + CO2 + Acyl-carrier protein (R04968, EC 2.3.1.179, 2.3.1.86). Catalysed by fatty acid synthase subunit alpha, fungi type: UCREL1_2866, UCREL1_3665; 3-oxoacyl-[acyl-carrier-protein] synthase II: UCREL1_4542.
(26) 3-Oxohexadecanoyl-[acp] <=> (3R)-3-Hydroxypalmitoyl-[acyl-carrier protein]. (3R)-3-Hydroxypalmitoyl-[acyl-carrier protein] + NADP+ <=> 3-Oxohexadecanoyl-[acp] + NADPH + H+ (R04543, EC 1.1.1.100, 2.3.1.86). Catalysed by 3-oxoacyl-[acyl-carrier protein] reductase: UCREL1_11155, UCREL1_9302, UCREL1_9775; fatty acid synthase subunit alpha, fungi type: UCREL1_2866, UCREL1_3665.
(27) (3R)-3-Hydroxypalmitoyl-[acyl-carrier protein] <=> trans-Hexadec-2-enoyl-[acp]. (3R)-3-Hydroxypalmitoyl-[acyl-carrier protein] <=> trans-Hexadec-2-enoyl-[acp] + H2O (R04544, EC 2.3.1.86). Catalysed by fatty acid synthase subunit beta, fungi type: UCREL1_2864, UCREL1_3666.
(28) trans-Hexadec-2-enoyl-[acp] <=> Hexadecanoyl-[acp]. Hexadecanoyl-[acp] + NADP+ <=> trans-Hexadec-2-enoyl-[acp] + NADPH + H+ (R04970, EC 2.3.1.86, 1.3.1.-). Catalysed by fatty acid synthase subunit beta, fungi type: UCREL1_2864, UCREL1_3666; mitochondrial enoyl-[acyl-carrier protein] reductase / trans-2-enoyl-CoA reductase: UCREL1_7638.

[Reaction sequence 2]
(1) Palmitoyl-CoA <=> trans-Hexadec-2-enoyl-CoA. Palmitoyl-CoA + FAD <=> trans-Hexadec-2-enoyl-CoA + FADH2 (R01279, EC 1.3.3.6, 1.3.8.7). Catalysed by acyl-CoA oxidase: UCREL1_10025, UCREL1_4033; acyl-CoA dehydrogenase: UCREL1_10305, UCREL1_848.
(2) trans-Hexadec-2-enoyl-CoA <=> (S)-3-Hydroxyhexadecanoyl-CoA. (S)-3-Hydroxyhexadecanoyl-CoA <=> trans-Hexadec-2-enoyl-CoA + H2O (R04738, EC 4.2.1.17). Catalysed by enoyl-CoA hydratase: UCREL1_536, UCREL1_6082.
(3) (S)-3-Hydroxyhexadecanoyl-CoA <=> 3-Oxopalmitoyl-CoA. (S)-3-Hydroxyhexadecanoyl-CoA + NAD+ <=> 3-Oxopalmitoyl-CoA + NADH + H+ (R04737, EC 1.1.1.35). Catalysed by 3-hydroxyacyl-CoA dehydrogenase: UCREL1_1123.
(4) 3-Oxopalmitoyl-CoA <=> Tetradecanoyl-CoA + Acetyl-CoA. Tetradecanoyl-CoA + Acetyl-CoA <=> CoA + 3-Oxopalmitoyl-CoA (R03991, EC 2.3.1.16). Catalysed by acetyl-CoA acyltransferase 1: UCREL1_10554, UCREL1_2946, UCREL1_908.
(5) Tetradecanoyl-CoA <=> trans-Tetradec-2-enoyl-CoA. Tetradecanoyl-CoA + FAD <=> trans-Tetradec-2-enoyl-CoA + FADH2 (R03990, EC 1.3.3.6, 1.3.8.7). Catalysed by acyl-CoA oxidase: UCREL1_10025, UCREL1_4033; acyl-CoA dehydrogenase: UCREL1_10305, UCREL1_848.
(6) trans-Tetradec-2-enoyl-CoA <=> (S)-3-Hydroxytetradecanoyl-CoA. (S)-3-Hydroxytetradecanoyl-CoA <=> trans-Tetradec-2-enoyl-CoA + H2O (R04740, EC 4.2.1.17). Catalysed by enoyl-CoA hydratase: UCREL1_536, UCREL1_6082.
(7) (S)-3-Hydroxytetradecanoyl-CoA <=> 3-Oxotetradecanoyl-CoA. (S)-3-Hydroxytetradecanoyl-CoA + NAD+ <=> 3-Oxotetradecanoyl-CoA + NADH (R04739, EC 1.1.1.35). Catalysed by 3-hydroxyacyl-CoA dehydrogenase: UCREL1_1123.
(8) 3-Oxotetradecanoyl-CoA <=> Lauroyl-CoA + Acetyl-CoA. Lauroyl-CoA + Acetyl-CoA <=> CoA + 3-Oxotetradecanoyl-CoA (R03858, EC 2.3.1.16). Catalysed by acetyl-CoA acyltransferase 1: UCREL1_10554, UCREL1_2946, UCREL1_908.
(9) Lauroyl-CoA <=> 2-trans-Dodecenoyl-CoA. Lauroyl-CoA + FAD <=> 2-trans-Dodecenoyl-CoA + FADH2 (R03857, EC 1.3.3.6, 1.3.8.7). Catalysed by acyl-CoA oxidase: UCREL1_10025, UCREL1_4033; acyl-CoA dehydrogenase: UCREL1_10305, UCREL1_848.
(10) 2-trans-Dodecenoyl-CoA <=> (S)-3-Hydroxydodecanoyl-CoA. (S)-3-Hydroxydodecanoyl-CoA <=> 2-trans-Dodecenoyl-CoA + H2O (R04170, EC 4.2.1.17). Catalysed by enoyl-CoA hydratase: UCREL1_536, UCREL1_6082.
(11) (S)-3-Hydroxydodecanoyl-CoA <=> 3-Oxododecanoyl-CoA. (S)-3-Hydroxydodecanoyl-CoA + NAD+ <=> 3-Oxododecanoyl-CoA + NADH + H+ (R04741, EC 1.1.1.35). Catalysed by 3-hydroxyacyl-CoA dehydrogenase: UCREL1_1123.
(12) 3-Oxododecanoyl-CoA <=> Decanoyl-CoA + Acetyl-CoA. Decanoyl-CoA + Acetyl-CoA <=> CoA + 3-Oxododecanoyl-CoA (R04742, EC 2.3.1.16). Catalysed by acetyl-CoA acyltransferase 1: UCREL1_10554, UCREL1_2946, UCREL1_908.
(13) Decanoyl-CoA <=> trans-Dec-2-enoyl-CoA. Decanoyl-CoA + FAD <=> trans-Dec-2-enoyl-CoA + FADH2 (R04754, EC 1.3.3.6, 1.3.8.7). Catalysed by acyl-CoA oxidase: UCREL1_10025, UCREL1_4033; acyl-CoA dehydrogenase: UCREL1_10305, UCREL1_848.
(14) trans-Dec-2-enoyl-CoA <=> (S)-Hydroxydecanoyl-CoA. (S)-Hydroxydecanoyl-CoA <=> trans-Dec-2-enoyl-CoA + H2O (R04744, EC 4.2.1.17). Catalysed by enoyl-CoA hydratase: UCREL1_536, UCREL1_6082.
(15) (S)-Hydroxydecanoyl-CoA <=> 3-Oxodecanoyl-CoA. (S)-Hydroxydecanoyl-CoA + NAD+ <=> 3-Oxodecanoyl-CoA + NADH + H+ (R04743, EC 1.1.1.35). Catalysed by 3-hydroxyacyl-CoA dehydrogenase: UCREL1_1123.
(16) 3-Oxodecanoyl-CoA <=> Octanoyl-CoA + Acetyl-CoA. Octanoyl-CoA + Acetyl-CoA <=> CoA + 3-Oxodecanoyl-CoA (R03778, EC 2.3.1.16). Catalysed by acetyl-CoA acyltransferase 1: UCREL1_10554, UCREL1_2946, UCREL1_908.
(17) Octanoyl-CoA <=> trans-Oct-2-enoyl-CoA. Octanoyl-CoA + FAD <=> trans-Oct-2-enoyl-CoA + FADH2 (R03777, EC 1.3.3.6, 1.3.8.7). Catalysed by acyl-CoA oxidase: UCREL1_10025, UCREL1_4033; acyl-CoA dehydrogenase: UCREL1_10305, UCREL1_848.
(18) trans-Oct-2-enoyl-CoA <=> (S)-3-Hydroxyoctanoyl-CoA. (S)-3-Hydroxyoctanoyl-CoA <=> trans-Oct-2-enoyl-CoA + H2O (R04746, EC 4.2.1.17). Catalysed by enoyl-CoA hydratase: UCREL1_536, UCREL1_6082.
(19) (S)-3-Hydroxyoctanoyl-CoA <=> 3-Oxooctanoyl-CoA. (S)-3-Hydroxyoctanoyl-CoA + NAD+ <=> 3-Oxooctanoyl-CoA + NADH + H+ (R04745, EC 1.1.1.35). Catalysed by 3-hydroxyacyl-CoA dehydrogenase: UCREL1_1123.
(20) 3-Oxooctanoyl-CoA <=> Hexanoyl-CoA + Acetyl-CoA. Hexanoyl-CoA + Acetyl-CoA <=> CoA + 3-Oxooctanoyl-CoA (R04747, EC 2.3.1.16). Catalysed by acetyl-CoA acyltransferase 1: UCREL1_10554, UCREL1_2946, UCREL1_908.
(21) Hexanoyl-CoA <=> trans-Hex-2-enoyl-CoA. Hexanoyl-CoA + FAD <=> trans-Hex-2-enoyl-CoA + FADH2 (R04751, EC 1.3.3.6, 1.3.8.5, 1.3.8.7). Catalysed by acyl-CoA oxidase: UCREL1_10025, UCREL1_4033; acyl-CoA dehydrogenase: UCREL1_10305, UCREL1_848; short-chain 2-methylacyl-CoA dehydrogenase: UCREL1_10586.
(22) trans-Hex-2-enoyl-CoA <=> (S)-Hydroxyhexanoyl-CoA. (S)-Hydroxyhexanoyl-CoA <=> trans-Hex-2-enoyl-CoA + H2O (R04749, EC 4.2.1.17). Catalysed by enoyl-CoA hydratase: UCREL1_536, UCREL1_6082.
(23) (S)-Hydroxyhexanoyl-CoA <=> 3-Oxohexanoyl-CoA. (S)-Hydroxyhexanoyl-CoA + NAD+ <=> 3-Oxohexanoyl-CoA + NADH + H+ (R04748, EC 1.1.1.35). Catalysed by 3-hydroxyacyl-CoA dehydrogenase: UCREL1_1123.
(24) 3-Oxohexanoyl-CoA <=> Butanoyl-CoA + Acetyl-CoA. Acetyl-CoA + Butanoyl-CoA <=> CoA + 3-Oxohexanoyl-CoA (R01177, EC 2.3.1.16, 2.3.1.9). Catalysed by acetyl-CoA C-acetyltransferase: UCREL1_2449, UCREL1_5093; acetyl-CoA acyltransferase 1: UCREL1_10554, UCREL1_2946, UCREL1_908.
(25) Butanoyl-CoA <=> Crotonoyl-CoA. Butanoyl-CoA + FAD <=> FADH2 + Crotonoyl-CoA (R01175, EC 1.3.3.6, 1.3.8.7). Catalysed by acyl-CoA oxidase: UCREL1_10025, UCREL1_4033; acyl-CoA dehydrogenase: UCREL1_10305, UCREL1_848; short-chain 2-methylacyl-CoA dehydrogenase: UCREL1_10586.
(26) Crotonoyl-CoA <=> (S)-3-Hydroxybutanoyl-CoA. (S)-3-Hydroxybutanoyl-CoA <=> Crotonoyl-CoA + H2O (R03026, EC 4.2.1.17). Catalysed by enoyl-CoA hydratase: UCREL1_536, UCREL1_6082.
(27) (S)-3-Hydroxybutanoyl-CoA <=> Acetoacetyl-CoA. (S)-3-Hydroxybutanoyl-CoA + NAD+ <=> Acetoacetyl-CoA + NADH + H+ (R01975, EC 1.1.1.35). Catalysed by 3-hydroxyacyl-CoA dehydrogenase: UCREL1_1123.
(28) Acetoacetyl-CoA <=> Acetyl-CoA. 2 Acetyl-CoA <=> CoA + Acetoacetyl-CoA (R00238, EC 2.3.1.16, 2.3.1.9). Catalysed by acetyl-CoA C-acetyltransferase: UCREL1_2449, UCREL1_5093; acetyl-CoA acyltransferase 1: UCREL1_10554, UCREL1_2946, UCREL1_908.

[Reaction sequence 3]
(1) beta-D-Glucose 6-phosphate <=> D-Glucono-1,5-lactone 6-phosphate. beta-D-Glucose 6-phosphate + NADP+ <=> D-Glucono-1,5-lactone 6-phosphate + NADPH + H+ (R02736, EC 1.1.1.363, 1.1.1.49). Catalysed by glucose-6-phosphate 1-dehydrogenase: UCREL1_9191. Alternatively: beta-D-Glucose 6-phosphate + NAD+ <=> D-Glucono-1,5-lactone 6-phosphate + NADH + H+ (R10907, EC 1.1.1.363). Catalysed by glucose-6-phosphate 1-dehydrogenase: UCREL1_9191.
(2) D-Glucono-1,5-lactone 6-phosphate <=> 6-Phospho-D-gluconate. D-Glucono-1,5-lactone 6-phosphate + H2O <=> 6-Phospho-D-gluconate (R02035, EC 3.1.1.31). Catalysed by 6-phosphogluconolactonase: UCREL1_4539.
(3) 6-Phospho-D-gluconate <=> D-Ribulose 5-phosphate. 6-Phospho-D-gluconate + NADP+ <=> D-Ribulose 5-phosphate + CO2 + NADPH + H+ (R01528, EC 1.1.1.44). Catalysed by 6-phosphogluconate dehydrogenase: UCREL1_1178, UCREL1_4635. Alternatively: 6-Phospho-D-gluconate + NAD+ <=> D-Ribulose 5-phosphate + CO2 + NADH + H+ (R10221, EC 1.1.1.343). Catalysed by 6-phosphogluconate dehydrogenase: UCREL1_1178, UCREL1_4635.
(4) D-Ribulose 5-phosphate <=> D-Xylulose 5-phosphate (R01529, EC 5.1.3.1). Catalysed by ribulose-phosphate 3-epimerase: UCREL1_4166.
(5) From the product of step 3: D-Ribulose 5-phosphate <=> D-Ribose 5-phosphate. D-Ribose 5-phosphate <=> D-Ribulose 5-phosphate (R01056, EC 5.3.1.6). Catalysed by ribose 5-phosphate isomerase A: UCREL1_9325; ribose 5-phosphate isomerase B: UCREL1_9084.
(6) D-Ribose 5-phosphate + D-Xylulose 5-phosphate <=> Sedoheptulose 7-phosphate + D-Glyceraldehyde 3-phosphate. Sedoheptulose 7-phosphate + D-Glyceraldehyde 3-phosphate <=> D-Ribose 5-phosphate + D-Xylulose 5-phosphate (R01641, EC 2.2.1.1). Catalysed by transketolase: UCREL1_7350.
(7) Sedoheptulose 7-phosphate + D-Glyceraldehyde 3-phosphate <=> D-Erythrose 4-phosphate + D-Fructose 6-phosphate (R08575, EC 2.2.1.2). Catalysed by transaldolase: UCREL1_8456.
(8) D-Erythrose 4-phosphate + D-Xylulose 5-phosphate <=> D-Fructose 6-phosphate + D-Glyceraldehyde 3-phosphate. D-Fructose 6-phosphate + D-Glyceraldehyde 3-phosphate <=> D-Erythrose 4-phosphate + D-Xylulose 5-phosphate (R01067, EC 2.2.1.1). Catalysed by transketolase: UCREL1_7350.
(9) D-Fructose 6-phosphate <=> alpha-D-Glucose 6-phosphate. alpha-D-Glucose 6-phosphate <=> D-Fructose 6-phosphate (R13199, EC 5.3.1.9). Catalysed by glucose-6-phosphate isomerase: UCREL1_9305.
(10) alpha-D-Glucose 6-phosphate <=> beta-D-Glucose 6-phosphate (R02739, EC 5.1.3.15, 5.3.1.9). Catalysed by glucose-6-phosphate 1-epimerase: UCREL1_967; glucose-6-phosphate isomerase: UCREL1_9305.

[Reaction sequence 4]
(1) Pyruvate <=> (S)-2-Acetolactate. (S)-2-Acetolactate + CO2 <=> 2 Pyruvate (R00226, EC 2.2.1.6). Catalysed by acetolactate synthase I/II/III large subunit: UCREL1_11239, UCREL1_4243; acetolactate synthase I/III small subunit: UCREL1_4821.
(2) (S)-2-Acetolactate <=> 3-Hydroxy-3-methyl-2-oxobutanoic acid (R05071, EC 1.1.1.86). Catalysed by ketol-acid reductoisomerase: UCREL1_8038.
(3) 3-Hydroxy-3-methyl-2-oxobutanoic acid => (R)-2,3-Dihydroxy-3-methylbutanoate. (R)-2,3-Dihydroxy-3-methylbutanoate + NADP+ <=> 3-Hydroxy-3-methyl-2-oxobutanoic acid + NADPH + H+ (R04440, EC 1.1.1.86). Catalysed by ketol-acid reductoisomerase: UCREL1_8038.
- Alternative to steps 2-3: (S)-2-Acetolactate => (R)-2,3-Dihydroxy-3-methylbutanoate. (R)-2,3-Dihydroxy-3-methylbutanoate + NADP+ <=> (S)-2-Acetolactate + NADPH + H+ (R04439, EC 1.1.1.86). Catalysed by ketol-acid reductoisomerase: UCREL1_8038.
(4) (R)-2,3-Dihydroxy-3-methylbutanoate <=> 3-Methyl-2-oxobutanoic acid. (R)-2,3-Dihydroxy-3-methylbutanoate <=> 3-Methyl-2-oxobutanoic acid + H2O (R04441, EC 4.2.1.9). Catalysed by dihydroxy-acid dehydratase: UCREL1_10248, UCREL1_336.
(5) 3-Methyl-2-oxobutanoic acid <=> L-Valine. L-Valine + 2-Oxoglutarate <=> 3-Methyl-2-oxobutanoic acid + L-Glutamate (R01214, EC 2.6.1.42). Catalysed by branched-chain amino acid aminotransferase: UCREL1_1876, UCREL1_5265, UCREL1_6992, UCREL1_8898.
(6) New starting compound: 2-Oxobutanoate <=> (S)-2-Aceto-2-hydroxybutanoate. Pyruvate + 2-Oxobutanoate <=> (S)-2-Aceto-2-hydroxybutanoate + CO2 (R08648, EC 2.2.1.6). Catalysed by acetolactate synthase I/II/III large subunit: UCREL1_11239, UCREL1_4243; acetolactate synthase I/III small subunit: UCREL1_4821.
(7) (S)-2-Aceto-2-hydroxybutanoate <=> (R)-3-Hydroxy-3-methyl-2-oxopentanoate (R05069, EC 1.1.1.86). Catalysed by ketol-acid reductoisomerase: UCREL1_8038.
(8) (R)-3-Hydroxy-3-methyl-2-oxopentanoate => (R)-2,3-Dihydroxy-3-methylpentanoate. (R)-2,3-Dihydroxy-3-methylpentanoate + NADP+ <=> (R)-3-Hydroxy-3-methyl-2-oxopentanoate + NADPH + H+ (R05068, EC 1.1.1.86). Catalysed by ketol-acid reductoisomerase: UCREL1_8038.
(9) (R)-2,3-Dihydroxy-3-methylpentanoate <=> (S)-3-Methyl-2-oxopentanoic acid. (R)-2,3-Dihydroxy-3-methylpentanoate <=> (S)-3-Methyl-2-oxopentanoic acid + H2O (R05070, EC 4.2.1.9). Catalysed by dihydroxy-acid dehydratase: UCREL1_10248, UCREL1_336.
(10) (S)-3-Methyl-2-oxopentanoic acid <=> L-Isoleucine. L-Isoleucine + 2-Oxoglutarate <=> (S)-3-Methyl-2-oxopentanoic acid + L-Glutamate (R02199, EC 2.6.1.42). Catalysed by branched-chain amino acid aminotransferase: UCREL1_1876, UCREL1_5265, UCREL1_6992, UCREL1_8898.

[Reaction sequence 5]
(1) 5-Phospho-alpha-D-ribose 1-diphosphate <=> 1-(5-Phospho-D-ribosyl)-ATP. 1-(5-Phospho-D-ribosyl)-ATP + Diphosphate <=> ATP + 5-Phospho-alpha-D-ribose 1-diphosphate (R01071, EC 2.4.2.17). Catalysed by ATP phosphoribosyltransferase: UCREL1_6428.
(2) 1-(5-Phospho-D-ribosyl)-ATP <=> Phosphoribosyl-AMP. 1-(5-Phospho-D-ribosyl)-ATP + H2O <=> Phosphoribosyl-AMP + Diphosphate (R04035, EC 3.6.1.31). Catalysed by phosphoribosyl-ATP pyrophosphohydrolase / phosphoribosyl-AMP cyclohydrolase / histidinol dehydrogenase: UCREL1_5875.
(3) Phosphoribosyl-AMP <=> 5-(5-Phospho-D-ribosylaminoformimino)-1-(5-phosphoribosyl)-imidazole-4-carboxamide. Phosphoribosyl-AMP + H2O <=> 5-(5-Phospho-D-ribosylaminoformimino)-1-(5-phosphoribosyl)-imidazole-4-carboxamide (R04037, EC 3.5.4.19). Catalysed by phosphoribosyl-ATP pyrophosphohydrolase / phosphoribosyl-AMP cyclohydrolase / histidinol dehydrogenase: UCREL1_5875.
(4) 5-(5-Phospho-D-ribosylaminoformimino)-1-(5-phosphoribosyl)-imidazole-4-carboxamide <=> N-(5'-Phospho-D-1'-ribulosylformimino)-5-amino-1-(5''-phospho-D-ribosyl)-4-imidazolecarboxamide (R04640, EC 5.3.1.16). Catalysed by phosphoribosylformimino-5-aminoimidazole carboxamide ribotide isomerase: UCREL1_2897.
(5) N-(5'-Phospho-D-1'-ribulosylformimino)-5-amino-1-(5''-phospho-D-ribosyl)-4-imidazolecarboxamide <=> D-erythro-1-(Imidazol-4-yl)glycerol 3-phosphate. N-(5'-Phospho-D-1'-ribulosylformimino)-5-amino-1-(5''-phospho-D-ribosyl)-4-imidazolecarboxamide + L-Glutamine <=> D-erythro-1-(Imidazol-4-yl)glycerol 3-phosphate + 1-(5'-Phosphoribosyl)-5-amino-4-imidazolecarboxamide + L-Glutamate (R04558, EC 4.3.2.10). Catalysed by imidazole glycerol-phosphate synthase: UCREL1_6713.
(6) D-erythro-1-(Imidazol-4-yl)glycerol 3-phosphate <=> 3-(Imidazol-4-yl)-2-oxopropyl phosphate. D-erythro-1-(Imidazol-4-yl)glycerol 3-phosphate <=> 3-(Imidazol-4-yl)-2-oxopropyl phosphate + H2O (R03457, EC 4.2.1.19). Catalysed by imidazoleglycerol-phosphate dehydratase: UCREL1_171.
(7) 3-(Imidazol-4-yl)-2-oxopropyl phosphate <=> L-Histidinol phosphate. L-Histidinol phosphate + 2-Oxoglutarate <=> 3-(Imidazol-4-yl)-2-oxopropyl phosphate + L-Glutamate (R03243, EC 2.6.1.9). Catalysed by histidinol-phosphate aminotransferase: UCREL1_6055.
(8) L-Histidinol phosphate <=> L-Histidinol. L-Histidinol phosphate + H2O <=> L-Histidinol + Orthophosphate (R03013, EC 3.1.3.15). Catalysed by histidinol-phosphatase (PHP family): UCREL1_297.
(9) L-Histidinol <=> L-Histidinal. L-Histidinol + NAD+ <=> L-Histidinal + NADH + H+ (R03012, EC 1.1.1.23). Catalysed by phosphoribosyl-ATP pyrophosphohydrolase / phosphoribosyl-AMP cyclohydrolase / histidinol dehydrogenase: UCREL1_5875.
(10) L-Histidinal <=> L-Histidine. L-Histidinal + H2O + NAD+ <=> L-Histidine + NADH + H+ (R01163, EC 1.1.1.23). Catalysed by phosphoribosyl-ATP pyrophosphohydrolase / phosphoribosyl-AMP cyclohydrolase / histidinol dehydrogenase: UCREL1_5875.

[Reaction sequence 6 (genes listed for only part of it)]
(1) 5-Phospho-alpha-D-ribose 1-diphosphate + L-Glutamine <=> 5-Phosphoribosylamine. 5-Phosphoribosylamine + Diphosphate + L-Glutamate <=> L-Glutamine + 5-Phospho-alpha-D-ribose 1-diphosphate + H2O (R01072, EC 2.4.2.14). Catalysed by amidophosphoribosyltransferase: UCREL1_1345.
(2) 5-Phosphoribosylamine <=> 5'-Phosphoribosylglycinamide. ATP + 5-Phosphoribosylamine + Glycine <=> ADP + Orthophosphate + 5'-Phosphoribosylglycinamide (R04144, EC 6.3.4.13). Catalysed by phosphoribosylamine--glycine ligase / phosphoribosylformylglycinamidine cyclo-ligase: UCREL1_2202.
(3) 5'-Phosphoribosylglycinamide <=> 5'-Phosphoribosyl-N-formylglycinamide. 10-Formyltetrahydrofolate + 5'-Phosphoribosylglycinamide <=> Tetrahydrofolate + 5'-Phosphoribosyl-N-formylglycinamide (R04325, EC 2.1.2.2). Catalysed by phosphoribosylglycinamide formyltransferase: UCREL1_1927.
(4) 5'-Phosphoribosyl-N-formylglycinamide <=> 2-(Formamido)-N1-(5'-phosphoribosyl)acetamidine. ATP + 5'-Phosphoribosyl-N-formylglycinamide + L-Glutamine + H2O <=> ADP + Orthophosphate + 2-(Formamido)-N1-(5'-phosphoribosyl)acetamidine + L-Glutamate (R04463, EC 6.3.5.3). Catalysed by phosphoribosylformylglycinamidine synthase: UCREL1_6193.
(5) 2-(Formamido)-N1-(5'-phosphoribosyl)acetamidine <=> Aminoimidazole ribotide. ATP + 2-(Formamido)-N1-(5'-phosphoribosyl)acetamidine <=> ADP + Orthophosphate + Aminoimidazole ribotide (R04208, EC 6.3.3.1). Catalysed by phosphoribosylamine--glycine ligase / phosphoribosylformylglycinamidine cyclo-ligase: UCREL1_2202.
(6) Aminoimidazole ribotide <=> 5-Carboxyamino-1-(5-phospho-D-ribosyl)imidazole. Reaction R07404.
(7) 5-Carboxyamino-1-(5-phospho-D-ribosyl)imidazole <=> 1-(5-Phospho-D-ribosyl)-5-amino-4-imidazolecarboxylate. Reaction R07405.
- Alternative to steps 6-7: Aminoimidazole ribotide <=> 1-(5-Phospho-D-ribosyl)-5-amino-4-imidazolecarboxylate. 1-(5-Phospho-D-ribosyl)-5-amino-4-imidazolecarboxylate <=> Aminoimidazole ribotide + CO2 (R04209, EC 4.1.1.21). Catalysed by phosphoribosylaminoimidazole carboxylase: UCREL1_1956.
(8) 1-(5-Phospho-D-ribosyl)-5-amino-4-imidazolecarboxylate <=> 1-(5'-Phosphoribosyl)-5-amino-4-(N-succinocarboxamide)-imidazole. ATP + 1-(5-Phospho-D-ribosyl)-5-amino-4-imidazolecarboxylate + L-Aspartate <=> ADP + Orthophosphate + 1-(5'-Phosphoribosyl)-5-amino-4-(N-succinocarboxamide)-imidazole (R04591, EC 6.3.2.6). Catalysed by phosphoribosylaminoimidazole-succinocarboxamide synthase: UCREL1_9193.
(9) 1-(5'-Phosphoribosyl)-5-amino-4-(N-succinocarboxamide)-imidazole <=> 1-(5'-Phosphoribosyl)-5-amino-4-imidazolecarboxamide. 1-(5'-Phosphoribosyl)-5-amino-4-(N-succinocarboxamide)-imidazole <=> Fumarate + 1-(5'-Phosphoribosyl)-5-amino-4-imidazolecarboxamide (R04559, EC 4.3.2.2). Catalysed by adenylosuccinate lyase: UCREL1_3955.
(10) 1-(5'-Phosphoribosyl)-5-amino-4-imidazolecarboxamide <=> 1-(5'-Phosphoribosyl)-5-formamido-4-imidazolecarboxamide. 10-Formyltetrahydrofolate + 1-(5'-Phosphoribosyl)-5-amino-4-imidazolecarboxamide <=> Tetrahydrofolate + 1-(5'-Phosphoribosyl)-5-formamido-4-imidazolecarboxamide (R04560, EC 2.1.2.3). Catalysed by phosphoribosylaminoimidazolecarboxamide formyltransferase / IMP cyclohydrolase: UCREL1_605.
(11) 1-(5'-Phosphoribosyl)-5-formamido-4-imidazolecarboxamide <=> IMP. IMP + H2O <=> 1-(5'-Phosphoribosyl)-5-formamido-4-imidazolecarboxamide (R01127, EC 3.5.4.10). Catalysed by phosphoribosylaminoimidazolecarboxamide formyltransferase / IMP cyclohydrolase: UCREL1_605.

[Reaction sequence 7]
(1) alpha-D-Glucose <=> alpha-D-Glucose 6-phosphate. ATP + alpha-D-Glucose <=> ADP + alpha-D-Glucose 6-phosphate (R01786, EC 2.7.1.1). Catalysed by hexokinase: UCREL1_5434, UCREL1_8018, UCREL1_8535, UCREL1_9027.
(2) alpha-D-Glucose 6-phosphate <=> D-Fructose 6-phosphate. Reaction R13199 (UCREL1_9305), as in step 9 of reaction sequence 3.
(3) D-Fructose 6-phosphate <=> D-Fructose 1,6-bisphosphate. ATP + D-Fructose 6-phosphate <=> ADP + D-Fructose 1,6-bisphosphate (R00756, EC 2.7.1.11). Catalysed by 6-phosphofructokinase 1: UCREL1_7894.
(4) D-Fructose 1,6-bisphosphate <=> Glycerone phosphate + D-Glyceraldehyde 3-phosphate (R01068, EC 4.1.2.13). Catalysed by fructose-bisphosphate aldolase, class II: UCREL1_2270, UCREL1_3713, UCREL1_3870, UCREL1_9086.

Name of this pathway: Metabolic pathways - Eutypa lata
KEGG pathway ela01100
Class: Pathway map
